A KEGG organism pathway
Organism: Mycolicibacterium smegmatis INHR1 (Prokaryotes > Bacteria > Actinomycetota > Mycolicibacterium)
Projected from a reference pathway through KEGG orthologs, so not all of it need apply to this organism.

## Reactions
* UDP-glucose <=> UDP-glucuronate. UDP-glucose + H2O + 2 NAD+ <=> UDP-glucuronate + 2 NADH + 2 H+ (R00286, EC 1.1.1.22). Catalysed by UDPglucose 6-dehydrogenase: LI99_03375, LI99_29580.
* Xylitol <=> D-Xylulose. Xylitol + NAD+ <=> D-Xylulose + NADH + H+ (R01896, EC 1.1.1.14). Catalysed by L-iditol 2-dehydrogenase: LI99_15400, LI99_17935.
* D-Xylulose <=> D-Xylulose 5-phosphate. ATP + D-Xylulose <=> ADP + D-Xylulose 5-phosphate (R01639, EC 2.7.1.17). Catalysed by xylulokinase: LI99_15490, LI99_16200, LI99_16220.
* D-Glucose 1-phosphate => UDP-glucose. UTP + D-Glucose 1-phosphate <=> Diphosphate + UDP-glucose (R00289, EC 2.7.7.9). Catalysed by UTP--glucose-1-phosphate uridylyltransferase: LI99_27045.
* D-Fructuronate <=> D-Mannonate. D-Mannonate + NAD+ <=> D-Fructuronate + NADH + H+ (R02454, EC 1.1.1.57). Catalysed by fructuronate reductase: LI99_14470.
* D-Mannonate <=> 2-Dehydro-3-deoxy-D-gluconate. D-Mannonate <=> 2-Dehydro-3-deoxy-D-gluconate + H2O (R05606, EC 4.2.1.8). Catalysed by mannonate dehydratase: LI99_14480.
* L-Xylulose <=> L-Xylulose 1-phosphate. ATP + L-Xylulose <=> ADP + L-Xylulose 1-phosphate (R01902, EC 2.7.1.5). Catalysed by rhamnulokinase: LI99_02940.
* L-Xylulose <=> L-Lyxose (R01906, EC 5.3.1.-). Catalysed by L-rhamnose isomerase / sugar isomerase: LI99_02930.
* 2,5-Dioxopentanoate => 2-Oxoglutarate. 2,5-Dioxopentanoate + NADP+ + H2O <=> 2-Oxoglutarate + NADPH + H+ (R00264, EC 1.2.1.26). Catalysed by 2,5-dioxopentanoate dehydrogenase: LI99_30340.
* 2,5-Dioxopentanoate => 2-Oxoglutarate. 2,5-Dioxopentanoate + NAD+ + H2O <=> 2-Oxoglutarate + NADH + H+ (R11768, EC 1.2.1.-). Catalysed by alpha-ketoglutaric semialdehyde dehydrogenase: LI99_05765, LI99_07300, LI99_33055.
* D-Xylose <=> D-Xylulose (R01432, EC 5.3.1.5). Catalysed by xylose isomerase: LI99_29775.
* D-Ribulose 5-phosphate <=> D-Xylulose 5-phosphate (R01529, EC 5.1.3.1). Catalysed by ribulose-phosphate 3-epimerase: LI99_15260.
* D-Ribulose <=> D-Ribulose 5-phosphate. ATP + D-Ribulose <=> ADP + D-Ribulose 5-phosphate (R01526, EC 2.7.1.16). Catalysed by L-ribulokinase: LI99_08555.
* L-Arabinose <=> L-Ribulose (R01761, EC 5.3.1.4). Catalysed by L-arabinose isomerase: LI99_08565.
* L-Ribulose <=> L-Ribulose 5-phosphate. ATP + L-Ribulose <=> ADP + L-Ribulose 5-phosphate (R02439, EC 2.7.1.16). Catalysed by L-ribulokinase: LI99_08555.
* L-Ribulose 5-phosphate <=> D-Xylulose 5-phosphate (R05850, EC 5.1.3.4). Catalysed by L-ribulose-5-phosphate 4-epimerase: LI99_08560.
* D-Arabitol <=> D-Xylulose. D-Arabitol + NADP+ <=> D-Xylulose + NADPH + H+ (R07143, EC 1.1.1.287). Catalysed by D-arabinitol dehydrogenase (NADP+): LI99_06830.
* D-Arabitol <=> D-Ribulose. D-Arabitol + NADP+ <=> D-Ribulose + NADPH + H+ (R07144, EC 1.1.1.287). Catalysed by D-arabinitol dehydrogenase (NADP+): LI99_06830.

Name of this pathway: Pentose and glucuronate interconversions - Mycolicibacterium smegmatis INHR1
KEGG pathway msn00040
Class: Metabolism > Carbohydrate metabolism
